Terpenoid backbone biosynthesis in an organism or community that the file does not name
Subsystem of SRR9275534.asm1 (Gibbons-Lab/2021_microbiome_course_data), a genome-scale metabolic model of an organism or community that the file does not name. It holds 4 reactions and 3 genes.
The model file names no subsystems; reactions are grouped by the subsystem or pathway that their identifiers have in BiGG, VMH, KEGG or MetaCyc, so a group may be only a fragment of its pathway.

1. Geranylgeranyltranstransferase (GGTT), EC 2.5.1.81
   Geranylgeranyl diphosphate + Isopentenyl diphosphate -> All trans Pentaprenyl diphosphate + Diphosphate  (cytosol)
   Genes: k141_181_50 or k141_190_179

2. Trans pentaprenyltranstransferase (PPTT), EC 2.5.1.-
   Isopentenyl diphosphate + All trans Pentaprenyl diphosphate -> All trans Hexaprenyl diphosphate + Diphosphate  (cytosol)
   Genes: k141_181_50

3. MECDPDH4E
   2-C-methyl-D-erythritol 2,4-cyclodiphosphate + Reduced ferredoxin + H+ <-> Oxidized ferredoxin + 1-hydroxy-2-methyl-2-(E)-butenyl 4-diphosphate + H2O  (cytosol)
   Genes: k141_286_22

4. 2C-methyl-D-erythritol 2,4 cyclodiphosphate dehydratase (MECDPDH_syn)
   2-C-methyl-D-erythritol 2,4-cyclodiphosphate + NADPH -> 1-hydroxy-2-methyl-2-(E)-butenyl 4-diphosphate + H2O + NADP+  (cytosol)
   Genes: k141_286_22